Valine, leucine and isoleucine degradation in Solitalea canadensis (strain ATCC 29591 / DSM 3403 / NBRC 15130 / NCIMB 12057 / USAM 9D)
Subsystem of Path2Models BMID000000142222, a genome-scale metabolic model of Solitalea canadensis (strain ATCC 29591 / DSM 3403 / NBRC 15130 / NCIMB 12057 / USAM 9D). It holds 21 reactions and 26 genes.
The model assigns no subsystems; reactions are grouped by the KEGG pathway of their KEGG reaction, so a group may be only a fragment of its pathway. Arrows are two-way because the pipeline did not curate directions.

- acetoacetate + succinyl-CoA(5-) ⇌ acetoacetyl-CoA(4-) + succinate(2-) in the intracellular. succinyl-CoA:acetoacetate CoA-transferase (EC 2.8.3.5), encoded by Solca_2020 or Solca_2021. KEGG R00410.
- CoA + acetoacetyl-CoA(4-) ⇌ 2 acetyl-CoA(4-) in the intracellular. Acetyl-CoA:acetyl-CoA C-acetyltransferase (EC 2.3.1.16, 2.3.1.9), encoded by Solca_1451. KEGG R00238.
- acetoacetate + acetyl-CoA(4-) ⇌ (3S)-3-hydroxy-3-methylglutaryl-CoA(5-) in the intracellular. (S)-3-hydroxy-3-methylglutaryl-CoA acetoacetate-lyase (acetyl-CoA-forming) (EC 4.1.3.4), encoded by Solca_2299. KEGG R01360.
- H2O + 3-methylglutaconyl-CoA ⇌ (3S)-3-hydroxy-3-methylglutaryl-CoA(5-) in the intracellular. (S)-3-Hydroxy-3-methylglutaryl-CoA hydro-lyase (trans-3-methylglutaconyl-CoA-forming) (EC 4.2.1.18), encoded by Solca_2081. KEGG R02085.
- H(+) + [Dihydrolipoyllysine-residue (2-methylpropanoyl)transferase] S-(2-methylpropanoyl)dihydrolipoyllysine + Thiamine diphosphate ⇌ 2-Methyl-1-hydroxypropyl-TPP + Enzyme N6-(lipoyl)lysine in the intracellular. R07600 (EC 1.2.4.4), encoded by Solca_3238. KEGG R07600.
- 2 H(+) + 3-methyl-2-oxobutanoate + Thiamine diphosphate ⇌ CO(2) + 2-Methyl-1-hydroxypropyl-TPP in the intracellular. R07599 (EC 1.2.4.4), encoded by Solca_3238. KEGG R07599.
- 2 H(+) + (S)-3-methyl-2-oxovalerate + Thiamine diphosphate ⇌ CO(2) + 2-Methyl-1-hydroxybutyl-TPP in the intracellular. R07603 (EC 1.2.4.4), encoded by Solca_3238 or Solca_1309 or Solca_2674 or Solca_3096. KEGG R07603.
- H(+) + [Dihydrolipoyllysine-residue (2-methylpropanoyl)transferase] S-(2-methylbutanoyl)dihydrolipoyllysine + Thiamine diphosphate ⇌ 2-Methyl-1-hydroxybutyl-TPP + Enzyme N6-(lipoyl)lysine in the intracellular. R07604 (EC 1.2.4.4), encoded by Solca_3238 or Solca_1309 or Solca_2674 or Solca_3096. KEGG R07604.
- H(+) + NADH(2-) + Enzyme N6-(lipoyl)lysine ⇌ dihydrolipoylprotein + NAD(+) in the intracellular. enzyme N6-(dihydrolipoyl)lysine:NAD+ oxidoreductase (EC 1.8.1.4), encoded by Solca_1309 or Solca_2674 or Solca_3096 or Solca_1867 or Solca_3126 or Solca_3127 or Solca_3238 or Solca_3427 or Solca_4218 or Solca_4219. KEGG R07618.
- dihydrolipoylprotein + 2-methylbutanoyl-CoA ⇌ CoA + [Dihydrolipoyllysine-residue (2-methylpropanoyl)transferase] S-(2-methylbutanoyl)dihydrolipoyllysine in the intracellular. (S)-2-methylbutanoyl-CoA:enzyme N6-(dihydrolipoyl)lysine S-(2-methylbutanoyl)transferase (EC 2.3.1.168), encoded by Solca_1309 or Solca_2674 or Solca_3096 or Solca_3238. KEGG R03174.
- H2O + (3R)-beta-leucine zwitterion + NAD(+) ⇌ H(+) + NADH(2-) + NH4(+) + 3-oxo-4-methylpentanoate in the intracellular. (3R)-beta-leucine:NAD+ oxidoreductase(deaminating) (EC 1.4.1.9), encoded by Solca_2343. KEGG R03960.
- H(+) + NADH(2-) + NH4(+) + 4-methyl-2-oxopentanoate ⇌ L-leucine zwitterion + H2O + NAD(+) in the intracellular. L-leucine:NAD+ oxidoreductase (deaminating) (EC 1.4.1.9), encoded by Solca_2343 or Solca_1884 or Solca_2435 or Solca_4074. KEGG R01088.
- 4-methyl-2-oxopentanoate + L-glutamate ⇌ L-leucine zwitterion + 2-oxoglutarate in the intracellular. L-Leucine:2-oxoglutarate aminotransferase (EC 2.6.1.42, 2.6.1.6, 2.6.1.67), encoded by Solca_1884 or Solca_2435 or Solca_4074 or Solca_2343. KEGG R01090.
- 3-methyl-2-oxobutanoate + L-glutamate ⇌ L-valine zwitterion + 2-oxoglutarate in the intracellular. L-Valine:2-oxoglutarate aminotransferase (EC 2.6.1.42, 2.6.1.6), encoded by Solca_1884 or Solca_2435 or Solca_4074 or Solca_2343. KEGG R01214.
- 2-oxoglutarate + L-isoleucine zwitterion ⇌ (S)-3-methyl-2-oxovalerate + L-glutamate in the intracellular. L-Isoleucine:2-oxoglutarate aminotransferase (EC 2.6.1.42, 2.6.1.67), encoded by Solca_1884 or Solca_2435 or Solca_4074 or Solca_2343. KEGG R02199.
- H2O + L-isoleucine zwitterion + dioxygen ⇌ NH4(+) + hydrogen peroxide + (S)-3-methyl-2-oxovalerate in the intracellular. L-Isoleucine:oxygen oxidoreductase (deaminating) (EC 1.4.3.2), encoded by Solca_1884 or Solca_2435 or Solca_4074. KEGG R02197.
- H(+) + NADH(2-) + NH4(+) + 3-methyl-2-oxobutanoate ⇌ L-valine zwitterion + H2O + NAD(+) in the intracellular. L-Valine:NAD+ oxidoreductase(deaminating) (EC 1.4.1.23, 1.4.1.9), encoded by Solca_2343 or Solca_1884 or Solca_2435 or Solca_4074. KEGG R01434.
- H(+) + [Dihydrolipoyllysine-residue (2-methylpropanoyl)transferase] S-(3-methylbutanoyl)dihydrolipoyllysine + Thiamine diphosphate ⇌ 3-Methyl-1-hydroxybutyl-TPP + Enzyme N6-(lipoyl)lysine in the intracellular. R07602 (EC 1.2.4.4), encoded by Solca_3238. KEGG R07602.
- 2 H(+) + 4-methyl-2-oxopentanoate + Thiamine diphosphate ⇌ CO(2) + 3-Methyl-1-hydroxybutyl-TPP in the intracellular. R07601 (EC 1.2.4.4), encoded by Solca_3238. KEGG R07601.
- succinyl-CoA(5-) ⇌ (R)-methylmalonyl-CoA(5-) in the intracellular. (R)-Methylmalonyl-CoA CoA-carbonylmutase (EC 5.4.99.2), encoded by Solca_3076 or Solca_3077 or Solca_3923 or Solca_4180 or Solca_4490. KEGG R00833.
- (R)-methylmalonyl-CoA(5-) ⇌ (S)-methylmalonyl-CoA(5-) in the intracellular. Methylmalonyl-CoA epimerase (EC 5.1.99.1), encoded by Solca_0781 or Solca_3069. KEGG R02765.

Genes: Solca_1309, Solca_2674, Solca_3096, Solca_1867, Solca_3126, Solca_3127, Solca_3238, Solca_3427, Solca_4218, Solca_4219, Solca_1451, Solca_2299, Solca_2020, Solca_2021, Solca_2343, Solca_2081, Solca_1884, Solca_2435, Solca_4074, Solca_3076, Solca_3077, Solca_3923, Solca_4180, Solca_4490, Solca_0781, Solca_3069